Model Exported from COBRA Toolbox (emilpaulitz/PCM): Arginine and proline metabolism
Organism: an organism or community that the file does not name
25 reactions and 77 genes.

reaction | equation | compartment | EC | gene rule | PMID
L-proline:NADP+ 5-oxidoreductase | NADP+ + L-Proline <-> NADPH + 2 H+, proton + (S)-1-pyrroline-5-carboxylate | chloroplast | 1.5.1.2 | - | -
2-(Nomega-L-arginino)succinate arginine-lyase (fumarate-forming) | N-(L-Arginino)succinate <-> L-Arginine + 2 H+, proton + Fumarate | chloroplast | 4.3.2.1 | LOC120011568 | -
L-arginine:pyruvate aminotransferase | Pyruvate + L-Arginine + H+, proton -> L-Alanine + 5-Guanidino-2-oxopentanoate | chloroplast | 2.6.1.84 | lcl_NC_052240.1_prot_XP_038711114.1_1607 | -
L-alanine:2-oxoglutarate aminotransferase | alpha-Ketoglutarate, 2-Oxoglutarate + L-Alanine <-> Pyruvate + Glutamate | chloroplast | 2.6.1.2 | lcl_NC_052237.1_prot_XP_038703616.1_1180 or lcl_NC_052237.1_prot_XP_038703617.1_1181 | -
L-Aspartate:2-oxoglutarate aminotransferase | alpha-Ketoglutarate, 2-Oxoglutarate + Aspartate <-> Glutamate + Oxaloacetate | chloroplast | 2.6.1.1 | LOC119993178 or LOC119997355 or lcl_NC_052235.1_prot_XP_038700229.1_145 or lcl_NC_052254.1_prot_XP_038696101.1_1814 or lcl_NC_052254.1_prot_XP_038696102.1_1813 or lcl_NC_052254.1_prot_XP_038696103.1_1816 or lcl_NC_052254.1_prot_XP_038696104.1_1815 or lcl_NC_052254.1_prot_XP_038696105.1_1817 | -
N2-Acetyl-L-ornithine:L-glutamate N-acetyltransferase | Glutamate + H+, proton + N-Acetylornithine -> L-Ornithine + N-Acetyl-L-glutamate | chloroplast | 2.3.1.35 | - | -
Carbamoyl-phosphate:L-ornithine carbamoyltransferase | L-Ornithine + Carbamoyl phosphate <-> Orthophosphate + L-Citrulline | chloroplast | 2.1.3.3 | LOC120008624 | -
L-Citrulline:L-aspartate ligase (AMP-forming) | Adenosine 5-triphosphate + Aspartate + L-Citrulline -> Diphosphate, Pyrophosphate + Adenosine 5-monophosphate + N-(L-Arginino)succinate | chloroplast | 6.3.4.5 | LOC119988906 or LOC120004805 | -
L-ornithine:2-oxo-acid aminotransferase | alpha-Ketoglutarate, 2-Oxoglutarate + L-Ornithine + H+, proton <-> Glutamate + L-glutamic | chloroplast | 2.6.1.13 | lcl_NC_052245.1_prot_XP_038722466.1_919 | -
N2-Acetyl-L-ornithine:2-oxoglutarate aminotransferase | alpha-Ketoglutarate, 2-Oxoglutarate + H+, proton + N-Acetylornithine <-> Glutamate + N-Acetyl-L-glutamate 5-semialdehyde | chloroplast | 2.6.1.11 | LOC120011371 | -
L-erythro-4-hydroxyglutamate:2-oxoglutarate aminotransferase | alpha-Ketoglutarate, 2-Oxoglutarate + H+, proton + L-erythro-4-Hydroxyglutamate <-> Glutamate + (4R)-4-Hydroxy-2-oxoglutarate | chloroplast | 2.6.1.1 | LOC119993178 or LOC119997355 or lcl_NC_052235.1_prot_XP_038698720.1_347 or lcl_NC_052235.1_prot_XP_038700229.1_145 or lcl_NC_052240.1_prot_XP_038711474.1_1797 or lcl_NC_052254.1_prot_XP_038696101.1_1814 or lcl_NC_052254.1_prot_XP_038696102.1_1813 or lcl_NC_052254.1_prot_XP_038696103.1_1816 or lcl_NC_052254.1_prot_XP_038696104.1_1815 or lcl_NC_052254.1_prot_XP_038696105.1_1817 | -
L-glutamate:NAD+ oxidoreductase (deaminating) | H2O, water + NAD+ + Glutamate <-> NADH + Ammonia + alpha-Ketoglutarate, 2-Oxoglutarate + H+, proton | chloroplast | 1.4.1.14, 1.4.1.2, 1.4.1.3 | lcl_NC_052239.1_prot_XP_038708960.1_62 or lcl_NC_052239.1_prot_XP_038708961.1_63 or lcl_NC_052239.1_prot_XP_038708962.1_64 or lcl_NC_052249.1_prot_XP_038684116.1_1848 or lcl_NC_052249.1_prot_XP_038684117.1_1849 or lcl_NC_052249.1_prot_XP_038684118.1_1850 | -
ATP:N-acetyl-L-glutamate 5-phosphotransferase | Adenosine 5-triphosphate + H+, proton + N-Acetyl-L-glutamate <-> Adenosine 5-diphosphate + N-Acetyl-L-glutamate 5-phosphate | chloroplast | 2.7.2.8 | LOC119984034 or LOC120004020 | -
N-acetyl-L-glutamate-5-semialdehyde:NADP+ 5-oxidoreductase (phosphrylating) | NADP+ + Orthophosphate + H+, proton + N-Acetyl-L-glutamate 5-semialdehyde <-> NADPH + N-Acetyl-L-glutamate 5-phosphate | chloroplast | 1.2.1.38 | LOC120001437 | -
(spontaneous) | L-glutamic <-> H2O, water + H+, proton + (S)-1-pyrroline-5-carboxylate | chloroplast | - | - | -
L-glutamine amidohydrolase | H2O, water + Glutamine -> Ammonia + Glutamate | chloroplast | 1.4.7.1, 2.6.1.85, 6.3.4.2, 6.3.5.5 | LOC119984320 or LOC119992974 or LOC120002997 or LOC120003889 or lcl_NC_052234.1_prot_XP_038695759.1_1014 or lcl_NC_052234.1_prot_XP_038695768.1_1015 or lcl_NC_052234.1_prot_XP_038695775.1_1016 or lcl_NC_052236.1_prot_XP_038701775.1_1066 or lcl_NC_052236.1_prot_XP_038701776.1_1067 or lcl_NC_052239.1_prot_XP_038708960.1_62 or lcl_NC_052239.1_prot_XP_038708961.1_63 or lcl_NC_052239.1_prot_XP_038708962.1_64 or lcl_NC_052249.1_prot_XP_038684116.1_1848 or lcl_NC_052249.1_prot_XP_038684117.1_1849 or lcl_NC_052249.1_prot_XP_038684118.1_1850 | -
CBP synthase | H2O, water + 2 Adenosine 5-triphosphate + Glutamine + Bicarbonate -> 2 Adenosine 5-diphosphate + Orthophosphate + Glutamate + 2 H+, proton + Carbamoyl phosphate | chloroplast | 6.3.5.5 | (lcl_NC_052233.1_prot_XP_038723528.1_945 or lcl_NC_052233.1_prot_XP_038723533.1_946 or lcl_NC_052233.1_prot_XP_038723542.1_947) and At3g27740 | -
4-guanidinobutanamide amidohydrolase | H2O, water + H+, proton + 4-Guanidinobutanamide -> Ammonia + 4-Guanidinobutanoate | chloroplast | 3.5.1.4 | GRMZM2G022192_T01.CDS or GRMZM5G819320_T01.CDS or GRMZM2G022192_T03.CDS or GRMZM5G819320_T02.CDS or GRMZM2G022192_T02.CDS or GRMZM2G443495_T02.CDS or GRMZM2G053466_T07.CDS or GRMZM2G169087_T01.CDS or GRMZM2G117614_T01.CDS or GRMZM2G053466_T08.CDS or GRMZM2G117614_T04.CDS or GRMZM2G111309_T01.CDS or GRMZM2G053466_T04.CDS or GRMZM2G443495_T04.CDS or GRMZM2G443495_T05.CDS or GRMZM2G159542_T02.CDS or GRMZM2G117614_T03.CDS or GRMZM2G443495_T01.CDS or GRMZM2G053466_T03.CDS or GRMZM2G159542_T01.CDS or GRMZM2G053466_T01.CDS or GRMZM2G053466_T02.CDS or GRMZM2G103825_T01.CDS or GRMZM2G023023_T01.CDS or GRMZM2G053466_T06.CDS or GRMZM2G443495_T03.CDS or GRMZM2G117614_T02.CDS or GRMZM2G053466_T05.CDS | -
carbon-dioxide:ammonia ligase (ADP-forming,carbamate-phosphorylating) | H2O, water + 2 Adenosine 5-triphosphate + CO2, carbon dioxide + Ammonia -> 2 Adenosine 5-diphosphate + Orthophosphate + 3 H+, proton + Carbamoyl phosphate | chloroplast | 6.3.4.16 | lcl_NC_052233.1_prot_XP_038723528.1_945 or lcl_NC_052233.1_prot_XP_038723533.1_946 or lcl_NC_052233.1_prot_XP_038723542.1_947 | -
4-aminobutyraldehyde:NAD+ oxidoreductase | H2O, water + NADP+ + 4-Aminobutyraldehyde -> NADPH + H+, proton + 4-Aminobutanoate | chloroplast | 1.2.1.3 | LOC120001825 | -
4-aminobutanal:NAD+ 1-oxidoreductase; | H2O, water + NAD+ + 4-Aminobutyraldehyde -> NADH + H+, proton + 4-Aminobutanoate | chloroplast | 1.2.1.19, 1.2.1.3 | LOC120001825 or lcl_NC_052246.1_prot_XP_038724444.1_384 or lcl_NC_052247.1_prot_XP_038679024.1_1086 | -
N4-acetylaminobutanal:NAD+ oxidoreductase | H2O, water + NAD+ + N4-Acetylaminobutanal -> NADH + H+, proton + 4-Acetamidobutanoate | chloroplast | 1.2.1.3 | LOC120001825 | -
4-(gamma-L-glutamylamino)butanoate amidohydrolase | H2O, water + 4-(L-gamma-Glutamylamino)butanoate -> Glutamate + H+, proton + 4-Aminobutanoate | chloroplast | 3.5.1.94 | Potri.T063800 or Potri.010G120600 or Potri.017G118600 | -
N2-acetyl-L-ornithine amidohydrolase | H2O, water + N-Acetylornithine -> Acetate + L-Ornithine + H+, proton | chloroplast | 3.5.1.14, 3.5.1.16 | Potri.001G143200 or Potri.003G091100 | -
4-hydroxy-2-oxoglutarate glyoxylate-lyase (pyruvate-forming) | (4R)-4-Hydroxy-2-oxoglutarate -> Pyruvate + H+, proton + Glyoxylate | chloroplast | 4.1.3.16 | unknown gene | -

Genes: LOC119984320, LOC119992974, LOC120002997, LOC120003889, lcl_NC_052234.1_prot_XP_038695759.1_1014, lcl_NC_052234.1_prot_XP_038695768.1_1015, lcl_NC_052234.1_prot_XP_038695775.1_1016, lcl_NC_052236.1_prot_XP_038701775.1_1066, lcl_NC_052236.1_prot_XP_038701776.1_1067, lcl_NC_052239.1_prot_XP_038708960.1_62, lcl_NC_052239.1_prot_XP_038708961.1_63, lcl_NC_052239.1_prot_XP_038708962.1_64, lcl_NC_052249.1_prot_XP_038684116.1_1848, lcl_NC_052249.1_prot_XP_038684117.1_1849, lcl_NC_052249.1_prot_XP_038684118.1_1850, lcl_NC_052237.1_prot_XP_038703616.1_1180, lcl_NC_052237.1_prot_XP_038703617.1_1181, LOC119993178, LOC119997355, lcl_NC_052235.1_prot_XP_038700229.1_145, lcl_NC_052254.1_prot_XP_038696101.1_1814, lcl_NC_052254.1_prot_XP_038696102.1_1813, lcl_NC_052254.1_prot_XP_038696103.1_1816, lcl_NC_052254.1_prot_XP_038696104.1_1815, lcl_NC_052254.1_prot_XP_038696105.1_1817, LOC120011568, LOC120008624, LOC119988906, LOC120004805, LOC120011371, LOC119984034, LOC120004020, LOC120001437, lcl_NC_052233.1_prot_XP_038723528.1_945, lcl_NC_052233.1_prot_XP_038723533.1_946, lcl_NC_052233.1_prot_XP_038723542.1_947, At3g27740, LOC120001825, lcl_NC_052246.1_prot_XP_038724444.1_384, lcl_NC_052247.1_prot_XP_038679024.1_1086, lcl_NC_052235.1_prot_XP_038698720.1_347, lcl_NC_052240.1_prot_XP_038711474.1_1797, lcl_NC_052245.1_prot_XP_038722466.1_919, lcl_NC_052240.1_prot_XP_038711114.1_1607, GRMZM2G022192_T01.CDS, GRMZM5G819320_T01.CDS, GRMZM2G022192_T03.CDS, GRMZM5G819320_T02.CDS, GRMZM2G022192_T02.CDS, GRMZM2G443495_T02.CDS, GRMZM2G053466_T07.CDS, GRMZM2G169087_T01.CDS, GRMZM2G117614_T01.CDS, GRMZM2G053466_T08.CDS, GRMZM2G117614_T04.CDS, GRMZM2G111309_T01.CDS, GRMZM2G053466_T04.CDS, GRMZM2G443495_T04.CDS, GRMZM2G443495_T05.CDS, GRMZM2G159542_T02.CDS, GRMZM2G117614_T03.CDS, GRMZM2G443495_T01.CDS, GRMZM2G053466_T03.CDS, GRMZM2G159542_T01.CDS, GRMZM2G053466_T01.CDS, GRMZM2G053466_T02.CDS, GRMZM2G103825_T01.CDS, GRMZM2G023023_T01.CDS, GRMZM2G053466_T06.CDS, GRMZM2G443495_T03.CDS, GRMZM2G117614_T02.CDS, GRMZM2G053466_T05.CDS, Potri.T063800, Potri.010G120600, Potri.017G118600, Potri.001G143200, Potri.003G091100